One subsystem of Draft network merged draft, a genome-scale metabolic model of Ralstonia pseudosolanacearum GMI1000: 4 reactions.
The model file names no subsystems; reactions are grouped by the subsystem or pathway that their identifiers have in BiGG, VMH, KEGG or MetaCyc, so a group may be only a fragment of its pathway.

- NAD+ + Betaine aldehyde + H2O → 2 H+ + NADH + Glycine betaine in the cytosol. Betaine-aldehyde dehydrogenase (EC 1.2.1.8), no gene assigned.
- Glycine betaine + L-Homocysteine → L-Methionine + N,N-Dimethylglycine in the cytosol. Betaine-homocysteine S-methyltransferase (EC 2.1.1.5), no gene assigned.
- L-2,4-Diaminobutanoate + 2 H+ + 2-Oxoglutarate ⇌ L-Aspartate 4-semialdehyde + L-Glutamate in the cytosol. DABAAT (EC 2.6.1.76), no gene assigned.
- Glycine + H+ + Lipoylprotein S2X → CO2 + S Aminomethyldihydrolipoylprotein CH6NS2X in the cytosol. Glycine-cleavage complex (EC 1.4.4.2), no gene assigned.

Subsystem: Glycine, serine and threonine metabolism